Terpenoid backbone biosynthesis in Parahaemophilus pittmaniae
Subsystem of 249188.3 (emmamglass/ProbioticsAndWomensHealth), a genome-scale metabolic model of Parahaemophilus pittmaniae. It holds 10 reactions and 9 genes.
The model file names no subsystems; reactions are grouped by the subsystem or pathway that their identifiers have in BiGG, VMH, KEGG or MetaCyc, so a group may be only a fragment of its pathway.
The model names genes by KEGG entries, such as hpit:NCTC13334_00952. These are probably homologs, not this organism's own genes.

1. 1-Deoxy-D-xylulose-5-phosphate isomeroreductase, EC 1.1.1.267
   2-C-methyl-D-erythritol4-phosphate + NADP <=> NADPH + H+ + 1-deoxy-D-xylulose5-phosphate  (cytosol)
   Genes: hpit:NCTC13334_00952

2. (E)-4-hydroxy-3-methylbut-2-en-1-yl-diphosphate:oxidized ferredoxin, EC 1.17.7.1
   2-C-methyl-D-erythritol2-4-cyclodiphosphate + 2 H+ + 2 Reducedferredoxin <=> H2O + 1-Hydroxy-2-methyl-2-butenyl 4-diphosphate + 2 Oxidizedferredoxin  (cytosol)
   Genes: hpit:NCTC13334_02056

3. (E)-4-hydroxy-3-methylbut-2-en-1-yl diphosphate reductase, EC 1.17.1.2
   1-Hydroxy-2-methyl-2-butenyl 4-diphosphate + NADH + H+ => DMAPP + H2O + NAD  (cytosol)
   Genes: sth:STH1670 or hpit:NCTC13334_00347

4. (2E,6E)-farnesyl diphosphate synthetase, EC 2.5.1.1
   Isopentenyldiphosphate + DMAPP => PPi + H+ + Geranyldiphosphate  (cytosol)
   Genes: hpit:NCTC13334_01580

5. (2E,6E)-farnesyl diphosphate synthase, EC 2.5.1.10
   Geranyldiphosphate + Isopentenyldiphosphate => Farnesyldiphosphate + PPi + H+  (cytosol)
   Genes: hpit:NCTC13334_01580

6. (2E,6E)-Farnesyl-Diphosphate:Isopentenyl-Diphosphate Farnesyltranstransferase (Adding 5 Isopentenyl Units), EC 2.5.1.90
   5 Isopentenyldiphosphate + Farnesyldiphosphate => 5 PPi + 5 H+ + Farnesylfarnesylgeraniol  (cytosol)
   Genes: hpit:NCTC13334_00152

7. (E)-4-hydroxy-3-methylbut-2-en-1-yl diphosphate reductase, EC 1.17.1.2
   NADPH + H+ + 1-Hydroxy-2-methyl-2-butenyl 4-diphosphate => Isopentenyldiphosphate + H2O + NADP  (cytosol)
   Genes: sth:STH1670 or hpit:NCTC13334_00347

8. Di-Trans,Poly-Cis-Decaprenyl-Diphosphate:Isopentenyl-Diphosphate, EC 2.5.1.31
   trans,trans,cis-Geranylgeranyl diphosphate + 7 Isopentenyldiphosphate => Bactoprenyl diphosphate + 7 PPi + 7 H+  (cytosol)
   Genes: hpit:NCTC13334_00951

9. 2-C-methyl-D-erythritol 2,4-cyclodiphosphate synthase, EC 4.6.1.12
   CMP + 2-C-methyl-D-erythritol2-4-cyclodiphosphate => 2-phospho-4--cytidine5-diphospho-2-C-methyl-D-erythritol  (cytosol)
   Genes: hpit:NCTC13334_00823

10. Cdp-Me Kinase, EC 2.7.1.148
   4--cytidine5-diphospho-2-C-methyl-D-erythritol + ATP <=> ADP + H+ + 2-phospho-4--cytidine5-diphospho-2-C-methyl-D-erythritol  (cytosol)
   Genes: hpit:NCTC13334_01519

Genes: sth:STH1670, hpit:NCTC13334_00347, hpit:NCTC13334_01580, hpit:NCTC13334_00152, hpit:NCTC13334_00952, hpit:NCTC13334_02056, hpit:NCTC13334_00823, hpit:NCTC13334_01519, hpit:NCTC13334_00951